Serinicoccus-marinus (paromita98/RECONSTRUCTION-OF-GENOME-SCALE-METABOLIC-MODEL): glycolysis V (Pyrococcus)
Organism: Serinicoccus marinus
21 reactions and 4 genes.

1. 2-phospho-D-glycerate hydro-lyase (phosphoenolpyruvate-forming), EC 4.2.1.11
   2-Phospho-D-glycerate <-> H2O + Phosphoenolpyruvate  (cytosol)
   Genes: NZ_CP043808_1_557646_558617

2. ATP:pyruvate 2-O-phosphotransferase, EC 2.7.1.40
   H+ + ADP + Phosphoenolpyruvate -> Pyruvate + ATP  (cytosol)
   Genes: NZ_CP043808_1_1817738_1816320

3. ATP:pyruvate,water phosphotransferase, EC 2.7.9.2
   H2O + Pyruvate + ATP -> Phosphate + 3 H+ + AMP + Phosphoenolpyruvate  (cytosol)

4. GTP:pyruvate 2-O-phosphotransferase, EC 2.7.1.40
   H+ + Phosphoenolpyruvate + GDP -> Pyruvate + GTP  (cytosol)
   Genes: NZ_CP043808_1_1817738_1816320

5. CTP:pyruvate 2-O-phosphotransferase, EC 2.7.1.40
   H+ + Phosphoenolpyruvate + CDP -> Pyruvate + CTP  (cytosol)
   Genes: NZ_CP043808_1_1817738_1816320

6. UTP:pyruvate 2-O-phosphotransferase, EC 2.7.1.40
   H+ + UDP + Phosphoenolpyruvate -> Pyruvate + UTP  (cytosol)
   Genes: NZ_CP043808_1_1817738_1816320

7. ITP:pyruvate 2-O-phosphotransferase, EC 2.7.1.40
   H+ + Phosphoenolpyruvate + IDP -> Pyruvate + ITP  (cytosol)
   Genes: NZ_CP043808_1_1817738_1816320

8. dATP:pyruvate 2-O-phosphotransferase, EC 2.7.1.40
   H+ + Phosphoenolpyruvate + dADP -> Pyruvate + dATP  (cytosol)
   Genes: NZ_CP043808_1_1817738_1816320

9. dGTP:pyruvate 2-O-phosphotransferase, EC 2.7.1.40
   H+ + Phosphoenolpyruvate + dGDP -> Pyruvate + dGTP  (cytosol)
   Genes: NZ_CP043808_1_1817738_1816320

10. NTP:pyruvate O2-phosphotransferase, EC 2.7.1.40
   H+ + Phosphoenolpyruvate + NDP -> Pyruvate + NTP  (cytosol)
   Genes: NZ_CP043808_1_1817738_1816320

11. D-glucose-6-phosphate aldose-ketose-isomerase, EC 5.3.1.9
   D-glucose-6-phosphate <-> D-fructose-6-phosphate  (cytosol)

12. beta-D-Glucose 6-phosphate ketol-isomerase, EC 5.3.1.9
   beta-D-Glucose 6-phosphate <-> D-fructose-6-phosphate  (cytosol)

13. D-fructose-1,6-bisphosphate D-glyceraldehyde-3-phosphate-lyase (glycerone-phosphate-forming), EC 4.1.2.13, 4.1.2.7
   D-fructose-1,6-bisphosphate <-> Glycerone-phosphate + Glyceraldehyde3-phosphate  (cytosol)

14. D-glyceraldehyde-3-phosphate aldose-ketose-isomerase, EC 5.3.1.1
   Glyceraldehyde3-phosphate <-> Glycerone-phosphate  (cytosol)
   Genes: NZ_CP043808_1_1777732_1776959

15. Sedoheptulose 1,7-bisphosphate D-glyceraldehyde-3-phosphate-lyase, EC 4.1.2.13, 4.1.2.7
   Sedoheptulose 1,7-bisphosphate <-> Glycerone-phosphate + D-Erythrose4-phosphate  (cytosol)

16. D-Fructose 1-phosphate D-glyceraldehyde-3-phosphate-lyase, EC 4.1.2.13, 4.1.2.7
   D-fructose-1-phosphate <-> Glycerone-phosphate + D-Glyceraldehyde  (cytosol)

17. beta-D-fructose-1,6-bisphosphate D-glyceraldehyde-3-phosphate-lyase (glycerone-phosphate-forming), EC 4.1.2.13, 4.1.2.7
   1,6-di-O-phosphonato-beta-D-fructofuranose <-> Glycerone-phosphate + Glyceraldehyde3-phosphate  (cytosol)

18. 2-Phospho-D-glycerate 2,3-phosphomutase, EC 5.4.2.11, 3.1.3.13
   2-Phospho-D-glycerate <-> 3-Phosphoglycerate  (cytosol)
   Genes: NZ_CP043808_1_2774420_2773683

19. alpha-D-Glucose 6-phosphate ketol-isomerase, EC 5.3.1.9
   D-glucose-6-phosphate <-> beta-D-Glucose 6-phosphate  (cytosol)

20. 3-Phospho-D-erythronate hydro-lyase, EC 4.2.1.11
   3-Phospho-D-erythronate <-> H2O + Phosphoenol-4-deoxy-3-tetrulosonate  (cytosol)
   Genes: NZ_CP043808_1_557646_558617

21. alpha-D-Glucose 6-phosphate ketol-isomerase, EC 5.3.1.9
   6-O-phosphonato-alpha-D-glucopyranose <-> 6-O-phosphonato-beta-D-fructofuranose  (cytosol)

Genes: NZ_CP043808_1_1817738_1816320, NZ_CP043808_1_557646_558617, NZ_CP043808_1_1777732_1776959, NZ_CP043808_1_2774420_2773683